105841.0 (lanl/friendlyNets): Exchange and demand reactions
Organism: Anaerostipes caccae
74 reactions.

Boundary reactions, extracellular space, both ways: H+; Fumarate; Succinate; L-methionine R-oxide; Pb; Salicin; L-Proline; Na+; Cd2+; GLUM; D-Fructose; Glycerol-3-phosphate; L-Glutamate; Ca2+; Cu2+; D-Mannitol; chromate; (R)-3-Hydroxybutanoate; NH3; L-Arginine; Ornithine; Maltose; K+; Glycerol; Phosphate; L-Methionine; Zn2+; Sucrose; Melibiose; Dulcose; Spermidine; Xylose; D-Methionine; L-Aspartate; N-Acetyl-D-glucosamine; Ursin; Putrescine; XAN; Riboflavin; Sorbitol; D-Mannose; Fe2+; Co2+; Phosphonate; L-Methionine S-oxide; Hg2+; D-Glucose; TRHL; Mg; BIOT; L-Ascorbate; Uracil; L-Glutamine; Thiamin; CELB; L-Lysine; Ciliatine; Cl-; H2O; fe3; O2; CO2.
Boundary reactions, cytosol, leaves the system: Biomass; glycogen(n-1); S-Adenosyl-4-methylthio-2-oxobutanoate.
Boundary reactions, extracellular space, enters the system: Mn2+; GSH; 8-Amino-7-oxononanoate; Heme; Dephospho-CoA; S-Adenosyl-L-methionine; 1,2-Diacyl-sn-glycerol dioctadecanoyl; L-Cystine.
Boundary reactions, extracellular space, leaves the system: 7-8-Diaminononanoate.